EMBL GEMs Dielma fastidiosa JC13: Histidine metabolism
Organism: Dielma fastidiosa JC13
11 reactions and 15 genes.
The model file names no subsystems; reactions are grouped by the subsystem or pathway that their identifiers have in BiGG, VMH, KEGG or MetaCyc, so a group may be only a fragment of its pathway.

reaction | equation | compartment | EC | gene rule | PMID
ALLTAHr: Allantoate amidinohydrolase  reversible | Allantoate + H2O ⇌ (-)-Ureidoglycolate + Urea | cytosol | 3.5.3.4 | WP_022937340.1 | -
PRPPS: Phosphoribosylpyrophosphate synthetase | ATP + Alpha-D-Ribose 5-phosphate ⇌ AMP + H+ + 5-Phospho-alpha-D-ribose 1-diphosphate | cytosol | 2.7.6.1 | DWZ33_RS10055 | -
ATPPRT: ATP phosphoribosyltransferase | ATP + 5-Phospho-alpha-D-ribose 1-diphosphate → Diphosphate + 1-(5-Phosphoribosyl)-ATP | cytosol | 2.4.2.17 | WP_022937387.1 | -
PRATPP: Phosphoribosyl-ATP pyrophosphatase | H2O + 1-(5-Phosphoribosyl)-ATP → H+ + Diphosphate + 1-(5-Phosphoribosyl)-AMP | cytosol | 3.6.1.31 | hisE | -
PRAMPC: Phosphoribosyl-AMP cyclohydrolase | H2O + 1-(5-Phosphoribosyl)-AMP → 1-(5-Phosphoribosyl)-5-[(5-phosphoribosylamino)methylideneamino]imidazole-4-carboxamide | cytosol | 3.5.4.19 | WP_022937394.1 | -
PRMICI: 1-(5-phosphoribosyl)-5-[(5-phosphoribosylamino)methylideneamino)imidazole-4-carboxamide isomerase | 1-(5-Phosphoribosyl)-5-[(5-phosphoribosylamino)methylideneamino]imidazole-4-carboxamide ⇌ 5-[(5-phospho-1-deoxyribulos-1-ylamino)methylideneamino]-1-(5-phosphoribosyl)imidazole-4-carboxamide | cytosol | 5.3.1.16 | WP_022937392.1 | -
IG3PS: Imidazole-glycerol-3-phosphate synthase | L-Glutamine + 5-[(5-phospho-1-deoxyribulos-1-ylamino)methylideneamino]-1-(5-phosphoribosyl)imidazole-4-carboxamide → 5-Amino-1-(5-Phospho-D-ribosyl)imidazole-4-carboxamide + D-erythro-1-(Imidazol-4-yl)glycerol 3-phosphate + L-Glutamate + H+ | cytosol | 4.1.3.- | WP_022937391.1 and WP_022937393.1 | -
IGPDH: Imidazoleglycerol-phosphate dehydratase | D-erythro-1-(Imidazol-4-yl)glycerol 3-phosphate → H2O + 3-(Imidazol-4-yl)-2-oxopropyl phosphate | cytosol | 4.2.1.19 | WP_022937390.1 | -
HSTPT: Histidinol-phosphate transaminase | L-Glutamate + 3-(Imidazol-4-yl)-2-oxopropyl phosphate → 2-Oxoglutarate + L-Histidinol phosphate | cytosol | 2.6.1.9 | WP_022937389.1 | -
HISTP: Histidinol-phosphatase | H2O + L-Histidinol phosphate → L-Histidinol + Phosphate | cytosol | 3.1.3.15 | WP_022936375.1 or WP_022937223.1 or WP_022937390.1 or DWZ33_RS07845 or WP_084744581.1 | -
HISTD: Histidinol dehydrogenase | H2O + L-Histidinol + 2 NAD+ → 3 H+ + L-Histidine + 2 NADH | cytosol | 1.1.1.23 | WP_022937388.1 | -

Genes: WP_022937340.1, WP_022937387.1, WP_022937388.1, WP_022936375.1, WP_022937223.1, WP_022937390.1, DWZ33_RS07845, WP_084744581.1, WP_022937389.1, WP_022937391.1, WP_022937393.1, WP_022937394.1, hisE, WP_022937392.1, DWZ33_RS10055